Pantothenate and CoA Biosynthesis in an organism or community that the file does not name
Subsystem of Model Exported from COBRA Toolbox (Ampholyt/ppa-yli-comparison), a genome-scale metabolic model of an organism or community that the file does not name. It holds 15 reactions.

1. 2-dehydropantoate 2-reductase, mitochondrial (DPRm), EC 1.1.1.169
   H+ + NADPH + 2-Dehydropantoate → NADP + (R)-Pantoate  (mitochondrion)

2. poylamine oxidase (POLYAO2), EC 1.5.3.16
   H2O + Oxygen + N1-Acetylspermine → H2O2 + 3-Aminopropanal + N1-Acetylspermidine  (cytoplasm)

3. polyamine oxidase (POLYAO)
   H2O + Oxygen + N1-Acetylspermidine → H2O2 + 3-Aminopropanal + N-Acetylputrescine  (cytoplasm)

4. aldehyde dehydrogenase (3-aminopropanal, NAD) (ALDD22x), EC 1.2.1, 1.2.1.19, 1.2.1.3
   H2O + NAD+ + 3-Aminopropanal → 2 H+ + NADH + beta-Alanine  (cytoplasm)

5. pantothenate synthase (PANTS), EC 6.3.2.1
   ATP + beta-Alanine + (R)-Pantoate → Diphosphate + H+ + AMP + (R)-Pantothenate  (cytoplasm)

6. pantothenate kinase (PNTK), EC 2.7.1.33
   ATP + (R)-Pantothenate → H+ + ADP + D-4'-Phosphopantothenate  (cytoplasm)

7. phosphopantothenate-cysteine ligase (PPNCL2), EC 6.3.2.5
   CTP + L-Cysteine + D-4'-Phosphopantothenate → Diphosphate + H+ + CMP + N-((R)-4-Phosphopantothenoyl)-L-cysteine  (cytoplasm)

8. phosphopantothenoylcysteine decarboxylase (PPCDC), EC 4.1.1.36
   H+ + N-((R)-4-Phosphopantothenoyl)-L-cysteine → CO2 + Pantetheine 4'-phosphate  (cytoplasm)

9. pantetheine-phosphate adenylyltransferase (PTPATi), EC 2.7.7.3
   H+ + ATP + Pantetheine 4'-phosphate → Diphosphate + Dephospho-CoA  (cytoplasm)

10. dephospho-CoA kinase (DPCOAK), EC 2.7.1.24
   ATP + Dephospho-CoA → H+ + ADP + CoA  (cytoplasm)

11. biotin synthase (BTSr), EC 2.8.1.6
   2 Oxidized ferredoxin + Dethiobiotin + Sulfur ⇌ 2 H+ + 2 Reduced ferredoxin + Biotin  (cytoplasm)

12. biotin-[acetyl-CoA-carboxylase] ligase (BACCL), EC 6.2.1.11, 6.3.4.10, 6.3.4.11
   H+ + ATP + Biotin → Diphosphate + Biotinyl-5'-AMP  (cytoplasm)

13. 3-methyl-2-oxobutanoate hydroxymethyltransferase (MOHMT), EC 2.1.2.11
   H2O + 5,10-Methylenetetrahydrofolate + 3-Methyl-2-oxobutanoate → Tetrahydrofolate + 2-Dehydropantoate  (cytoplasm)

14. 2-dehydropantoate 2-reductase (DPR), EC 1.1.1.169
   H+ + NADPH + 2-Dehydropantoate → NADP + (R)-Pantoate  (cytoplasm)

15. poylamine oxidase (POLYAO3), EC 1.5.3.16, 1.5.3.17
   H2O + Oxygen + Spermine → H2O2 + 3-Aminopropanal + Spermidine  (cytoplasm)